Ubiquinone and other terpenoid-quinone biosynthesis in Pseudomonas putida SJTE 1
Subsystem of AGORA2 Pseudomonas putida SJTE 1, a genome-scale metabolic model of Pseudomonas putida SJTE 1, version 2.01. It holds 21 reactions and 9 genes.
Reactions are grouped by the subsystem they have in other AGORA2 strains.

1. oxidoreductase, EC 1.14.13.-
   2-Octaprenyl-3-methyl-6-methoxy-1,4-benzoquinone + Nicotinamide adenine dinucleotide phosphate - reduced + O2 → Water + Nicotinamide adenine dinucleotide phosphate + 2-Octaprenyl-3-methyl-5-hydroxy-6-methoxy-1,4-benzoquinone  (cytoplasm)
   Genes: 1193499.3.2574_16.peg

2. 3-demethylubiquinone-9 3-o-methyltransferase, EC 2.1.1.64
   S-Adenosyl-L-methionine + 2-Octaprenyl-3-methyl-5-hydroxy-6-methoxy-1,4-benzoquinone ⇌ S-Adenosyl-L-homocysteine + Ubiquinone-8  (cytoplasm)
   Genes: 1193499.3.1370_11.peg or 1193499.3.1370_11.peg or 1193499.3.3064_10.peg

3. S-adenosylmethione:2-demthylmenaquinone methyltransferase (menaquinone 8)
   2-Demethylmenaquinone 8 + S-Adenosyl-L-methionine ⇌ S-Adenosyl-L-homocysteine + proton + Menaquinone 8  (cytoplasm)
   Genes: 1193499.3.2355.peg

4. Chorismate pyruvate lyase, EC 4.1.3.40
   chorismate → 4-hydroxybenzoate + Pyruvate  (cytoplasm)
   Genes: 1193499.3.2694_1.peg

5. Hydroxybenzoate octaprenyltransferase, EC 2.5.1.39
   4-hydroxybenzoate + all-trans-Octaprenyl diphosphate → 3-Octaprenyl-4-hydroxybenzoate + Diphosphate  (cytoplasm)
   Genes: 1193499.3.2695_4.peg

6. Octaprenyl-hydroxybenzoate decarboxylase, EC 4.1.1.-
   3-Octaprenyl-4-hydroxybenzoate + proton → 2-Octaprenylphenol + Carbon dioxide  (cytoplasm)
   Genes: A210_RS26135 or A210_RS02655

7. R04987, EC 1.14.13.-
   2-Octaprenylphenol + proton + Nicotinamide adenine dinucleotide phosphate - reduced + O2 → 2-Octaprenyl-6-hydroxyphenol + Water + Nicotinamide adenine dinucleotide phosphate  (cytoplasm)
   Genes: 1193499.3.2574_16.peg

8. 2-octaprenyl-6-hydroxyphenol methylase, EC 2.1.1.222, 2.1.1.64
   2-Octaprenyl-6-hydroxyphenol + S-Adenosyl-L-methionine → 2-Octaprenyl-6-methoxyphenol + S-Adenosyl-L-homocysteine + proton  (cytoplasm)
   Genes: 1193499.3.1370_11.peg or 1193499.3.1370_11.peg or 1193499.3.3064_10.peg

9. 2-octaprenyl-6-methoxyphenol hydroxylase, EC 1.14.13.-
   2-Octaprenyl-6-methoxyphenol + O2 → 2-Octaprenyl-6-methoxy-1,4-benzoquinone + Water  (cytoplasm)
   Genes: 1193499.3.2576.peg

10. 2-octaprenyl-6-methoxyphenol hydroxylase (anaerobic), EC 1.14.13.-
   2-Octaprenyl-6-methoxyphenol + 2 ATP + 3 Water + Nicotinamide adenine dinucleotide → 2-Octaprenyl-6-methoxy-1,4-benzoquinol + 2 ADP + 3 proton + Nicotinamide adenine dinucleotide - reduced + 2 hydrogenphosphate  (cytoplasm)

11. 2-Octaprenyl-6-methoxy-benzoquinol methylase, EC 2.1.1.201
   2-Octaprenyl-6-methoxy-1,4-benzoquinol + S-Adenosyl-L-methionine → 2-Octaprenyl-3-methyl-6-methoxy- 1,4-benzoquinol + S-Adenosyl-L-homocysteine + proton  (cytoplasm)

12. 2-Octaprenyl-3-methyl-6-methoxy-1,4-benzoquinol hydroxylase (anaerobic), EC 1.14.13.-
   2-Octaprenyl-3-methyl-6-methoxy- 1,4-benzoquinol + 2 ATP + 3 Water + Nicotinamide adenine dinucleotide → 2-Octaprenyl-3-methyl-5-hydroxy-6-methoxy-1,4-benzoquinol + 2 ADP + 3 proton + Nicotinamide adenine dinucleotide - reduced + 2 hydrogenphosphate  (cytoplasm)

13. 3-Dimethylubiquinonol 3-methyltransferase, EC 2.1.1.64
   2-Octaprenyl-3-methyl-5-hydroxy-6-methoxy-1,4-benzoquinol + S-Adenosyl-L-methionine → S-Adenosyl-L-homocysteine + proton + Ubiquinol-8  (cytoplasm)

14. 2-Octaprenylphenol hydroxylase (anaerobic)
   2-Octaprenylphenol + 2 ATP + 3 Water + Nicotinamide adenine dinucleotide → 2-Octaprenyl-6-hydroxyphenol + 2 ADP + 3 proton + Nicotinamide adenine dinucleotide - reduced + 2 hydrogenphosphate  (cytoplasm)

15. 2 succinyl 6 hydroxy 2 4 cyclohexadiene 1 carboxylate synthase, EC 4.2.99.20, 2.2.1.9
   2-Oxoglutarate + proton + Isochorismate ⇌ 2-Succinyl-6-hydroxy-2,4-cyclohexadiene-1-carboxylate + Carbon dioxide + Pyruvate  (cytoplasm)

16. O-succinylbenzoate-CoA synthase, EC 4.2.1.-
   2-Succinyl-6-hydroxy-2,4-cyclohexadiene-1-carboxylate → Water + o-Succinylbenzoate  (cytoplasm)

17. o-succinylbenzoate-CoA ligase, EC 6.2.1.26
   ATP + Coenzyme A + o-Succinylbenzoate → AMP + Diphosphate + O-Succinylbenzoyl-CoA  (cytoplasm)

18. naphthoate synthase, EC 4.1.3.36
   O-Succinylbenzoyl-CoA → Coenzyme A + 1,4-Dihydroxy-2-naphthoate  (cytoplasm)

19. 1,4-dihydroxy-2-naphthoate octaprenyltransferase, EC 2.5.1.74
   1,4-Dihydroxy-2-naphthoate + proton + all-trans-Octaprenyl diphosphate → 2-Demethylmenaquinol 8 + Carbon dioxide + Diphosphate  (cytoplasm)

20. S-adenosylmethione:2-demthylmenaquinole methyltransferase (menaquinone 8), EC 2.1.1.163
   2-Demethylmenaquinol 8 + S-Adenosyl-L-methionine → S-Adenosyl-L-homocysteine + proton + Menaquinol 8  (cytoplasm)

21. isochorismate synthase, EC 5.4.99.6
   chorismate ⇌ Isochorismate  (cytoplasm)